Stanieria-Cyanosphaera (paromita98/RECONSTRUCTION-OF-GENOME-SCALE-METABOLIC-MODEL): L-lysine degradation II (L-pipecolate pathway)
Organism: Stanieria cyanosphaera
4 reactions and 2 genes.

- PPi + alpha-Aminoadipoyl-C6-AMP → ATP + L-2-Aminoadipate in the cytosol. L-2-Aminoadipate-6-semialdehyde:NAD(P)+ 6-oxidoreductase (EC 1.2.1.31), encoded by NC_019748_1_3010161_3006439. KEGG R03098; MetaNetX MNXR107947.
- 2-Oxoglutarate + L-2-Aminoadipate ⇌ L-Glutamate + 2-Oxoadipate in the cytosol. L-2-Aminoadipate:2-oxoglutarate aminotransferase (EC 2.6.1.39), encoded by NC_019748_1_1946043_1944889. KEGG R01939; MetaNetX MNXR95160.
- H2O + NAD + 2-Aminoadipate 6-semialdehyde ⇌ 2 H+ + NADH + L-2-Aminoadipate in the cytosol. L-2-Aminoadipate-6-semialdehyde:NAD+ 6-oxidoreductase (EC 1.2.1.31), encoded by NC_019748_1_3010161_3006439. KEGG R03102; MetaNetX MNXR95158.
- H2O + NADP + 2-Aminoadipate 6-semialdehyde ⇌ 2 H+ + NADPH + L-2-Aminoadipate in the cytosol. L-2-Aminoadipate-6-semialdehyde:NADP+ 6-oxidoreductase (EC 1.2.1.31), encoded by NC_019748_1_3010161_3006439. KEGG R03103; MetaNetX MNXR107948.